Transport [c, p] in Saccharomyces cerevisiae S288C
Subsystem of The Consensus Genome-Scale Metabolic Model of Yeast (hongzhonglu/digital_cell_course), a genome-scale metabolic model of Saccharomyces cerevisiae S288C. It holds 26 reactions.

- 4-hydroxy-2-oxoglutarate [cytoplasm] <=> 4-hydroxy-2-oxoglutarate [peroxisome]. 4-hydroxy-2-oxoglutarate transport, no gene assigned.
- O-acetylcarnitine [peroxisome] => O-acetylcarnitine [cytoplasm]. acetylcarnitine transport, no gene assigned.
- 2-oxoglutarate [cytoplasm] <=> 2-oxoglutarate [peroxisome]. AKG transporter, peroxisome, no gene assigned.
- L-aspartate [cytoplasm] + L-glutamate [peroxisome] <=> L-aspartate [peroxisome] + L-glutamate [cytoplasm]. aspartate-glutamate transporter, no gene assigned.
- (R)-carnitine [cytoplasm] => (R)-carnitine [peroxisome]. carnitine transport, no gene assigned.
- (R)-carnitine [cytoplasm] + O-acetylcarnitine [peroxisome] => (R)-carnitine [peroxisome] + O-acetylcarnitine [cytoplasm]. carnitine-acetylcarnitine carrier, no gene assigned.
- carbon dioxide [cytoplasm] <=> carbon dioxide [peroxisome]. CO2 transport, no gene assigned.
- coenzyme A [peroxisome] <=> coenzyme A [cytoplasm]. coenzyme A transport, no gene assigned.
- diphosphate [cytoplasm] <=> diphosphate [peroxisome]. diphosphate transport, no gene assigned.
- octanoate [cytoplasm] <=> octanoate [peroxisome]. fatty acid transport, no gene assigned.
- glyoxylate [cytoplasm] <=> glyoxylate [peroxisome]. glyoxylate transport, no gene assigned.
- H+ [cytoplasm] <=> H+ [peroxisome]. H+ diffusion, no gene assigned.
- erythro-4-hydroxy-L-glutamic acid [cytoplasm] <=> erythro-4-hydroxy-L-glutamic acid [peroxisome]. L-erythro-4-hydroxyglutamate transport, no gene assigned.
- NMN [cytoplasm] <=> NMN [peroxisome]. NMN transport, no gene assigned.
- oxygen [cytoplasm] <=> oxygen [peroxisome]. O2 transport, no gene assigned.
- TRX1 disulphide [cytoplasm] <=> TRX1 disulphide [peroxisome]. oxidized thioredoxin transport, no gene assigned.
- TRX1 [cytoplasm] <=> TRX1 [peroxisome]. reduced thioredoxin transport, no gene assigned.
- L-tyrosine [cytoplasm] <=> L-tyrosine [peroxisome]. tyrosine transport, no gene assigned.
- H2O [cytoplasm] <=> H2O [peroxisome]. water diffusion, no gene assigned.
- butyrate [cytoplasm] <=> butyrate [peroxisome]. butyrate (n-C4:0) transport, cytoplasm-peroxisome, no gene assigned.
- hexanoate [cytoplasm] <=> hexanoate [peroxisome]. hexanoate (n-C6:0) transport, cytoplasm-peroxisome, no gene assigned.
- 3-(4-hydroxyphenyl)pyruvate [cytoplasm] + H+ [cytoplasm] <=> 3-(4-hydroxyphenyl)pyruvate [peroxisome] + H+ [peroxisome]. 3-(4-hydroxyphenyl)pyruvate transport, no gene assigned. added after Gapfilling (PR #185); seed:rxn09802; unknown transporter
- propionate [peroxisome] <=> propionate [cytoplasm]. propionate transport, cytosol, no gene assigned. added for FA ester pathways (PR #190)
- citrate [cytoplasm] + isocitrate [peroxisome] <=> citrate [peroxisome] + isocitrate [cytoplasm]. citrate/isocitrate antiport, no gene assigned.
- (S)-malate [cytoplasm] + citrate [peroxisome] <=> (S)-malate [peroxisome] + citrate [cytoplasm]. citrate/malate antiport, no gene assigned.
- (S)-malate [peroxisome] + oxaloacetate [cytoplasm] <=> (S)-malate [cytoplasm] + oxaloacetate [peroxisome]. malate/oxaloacetate shuttle, no gene assigned.